# Galactose metabolism - Winmispira thermophila DSM 6578
KEGG pathway stq00052
Organism: Winmispira thermophila DSM 6578 (Prokaryotes > Bacteria > Spirochaetota > Winmispira)
Projected from a reference pathway through KEGG orthologs, so not all of it need apply to this organism.
Class: Metabolism > Carbohydrate metabolism

Galactose degradation, Leloir pathway, galactose => alpha-D-glucose-1P (module M00632, complete in this genome):
1. D-Galactose <=> alpha-D-Galactose (R10619, EC 5.1.3.3). Catalysed by aldose 1-epimerase: Spith_0238, Spith_0242.
2. alpha-D-Galactose => alpha-D-Galactose 1-phosphate. ATP + alpha-D-Galactose <=> ADP + alpha-D-Galactose 1-phosphate (R01092, EC 2.7.1.6). Catalysed by galactokinase: Spith_0363, Spith_0890.
3. alpha-D-Galactose 1-phosphate + UDP-glucose <=> UDP-alpha-D-galactose + D-Glucose 1-phosphate. UDP-glucose + alpha-D-Galactose 1-phosphate <=> D-Glucose 1-phosphate + UDP-alpha-D-galactose (R00955, EC 2.7.7.12). Catalysed by UDPglucose--hexose-1-phosphate uridylyltransferase: Spith_0362.
4. UDP-alpha-D-galactose <=> UDP-glucose. UDP-glucose <=> UDP-alpha-D-galactose (R00291, EC 5.1.3.2). Catalysed by UDP-glucose 4-epimerase: Spith_0358.

Further reactions:
- D-Tagatose 6-phosphate <=> D-Tagatose 1,6-bisphosphate. D-Tagatose 6-phosphate + ATP <=> D-Tagatose 1,6-bisphosphate + ADP (R03236, EC 2.7.1.11). Catalysed by 6-phosphofructokinase 1: Spith_0248; ATP-dependent phosphofructokinase / diphosphate-dependent phosphofructokinase: Spith_0029, Spith_0239.
- D-Tagatose 6-phosphate <=> D-Tagatose 1,6-bisphosphate. CTP + D-Tagatose 6-phosphate <=> CDP + D-Tagatose 1,6-bisphosphate (R03237, EC 2.7.1.11). Catalysed by 6-phosphofructokinase 1: Spith_0248.
- D-Tagatose 6-phosphate <=> D-Tagatose 1,6-bisphosphate. UTP + D-Tagatose 6-phosphate <=> UDP + D-Tagatose 1,6-bisphosphate (R03238, EC 2.7.1.11). Catalysed by 6-phosphofructokinase 1: Spith_0248.
- D-Tagatose 6-phosphate <=> D-Tagatose 1,6-bisphosphate. ITP + D-Tagatose 6-phosphate <=> IDP + D-Tagatose 1,6-bisphosphate (R03239, EC 2.7.1.11). Catalysed by 6-phosphofructokinase 1: Spith_0248.
- Galactitol => Galactitol 1-phosphate. Galactitol + Protein N(pi)-phospho-L-histidine <=> Galactitol 1-phosphate + Protein histidine (R05570, EC 2.7.1.200). Catalysed by galactitol PTS system EIIC component: Spith_2035.
- D-Galactose <=> D-Tagatose (R13545, EC 5.3.1.4). Catalysed by L-arabinose isomerase: Spith_2095.
- Lactose => alpha-D-Glucose + D-Galactose. Lactose + H2O <=> alpha-D-Glucose + D-Galactose (R01678, EC 3.2.1.23). Catalysed by beta-galactosidase: Spith_1935.
- alpha-D-Glucose <=> alpha-D-Glucose 6-phosphate. ATP + alpha-D-Glucose <=> ADP + alpha-D-Glucose 6-phosphate (R01786, EC 2.7.1.2). Catalysed by glucokinase: Spith_0651.
- Galactan => D-Galactose. Galactan + H2O <=> D-Galactose + Galactan (R01105, EC 3.2.1.23). Catalysed by beta-galactosidase: Spith_1935; beta-galactosidase: Spith_0357.
- alpha-D-Galactosyl-(1->3)-1D-myo-inositol <=> D-Galactose + myo-Inositol. alpha-D-Galactosyl-(1->3)-1D-myo-inositol + H2O <=> myo-Inositol + D-Galactose (R01194, EC 3.2.1.22). Catalysed by alpha-galactosidase: Spith_0361.
- Raffinose => Sucrose. Raffinose + H2O <=> D-Galactose + Sucrose (R01103, EC 3.2.1.22). Catalysed by alpha-galactosidase: Spith_0361.
- Sucrose => D-Glucose + D-Fructose. Sucrose + H2O <=> D-Fructose + D-Glucose (R00801, EC 3.2.1.10, 3.2.1.20). Catalysed by oligo-1,6-glucosidase: Spith_0720; alpha-glucosidase: Spith_1044.
- Melibiose => D-Galactose + D-Glucose. Melibiose + H2O <=> D-Galactose + D-Glucose (R01101, EC 3.2.1.22). Catalysed by alpha-galactosidase: Spith_0361.
- Stachyose => D-Galactose + Raffinose. Stachyose + H2O <=> Raffinose + D-Galactose (R03634, EC 3.2.1.22). Catalysed by alpha-galactosidase: Spith_0361.
- D-Gal alpha 1->6D-Gal alpha 1->6D-Glucose => Melibiose + D-Galactose. D-Gal alpha 1->6D-Gal alpha 1->6D-Glucose + H2O <=> D-Galactose + Melibiose (R05549, EC 3.2.1.22). Catalysed by alpha-galactosidase: Spith_0361.
- D-Glucose 1-phosphate <=> UDP-glucose. UTP + D-Glucose 1-phosphate <=> Diphosphate + UDP-glucose (R00289, EC 2.7.7.9). Catalysed by UTP--glucose-1-phosphate uridylyltransferase: Spith_0089.
- D-Glucose 1-phosphate <=> alpha-D-Glucose 6-phosphate (R00959, EC 5.4.2.2). Catalysed by phosphoglucomutase: Spith_1237.
- 3-beta-D-Galactosyl-sn-glycerol <=> Glycerol + D-Galactose. 3-beta-D-Galactosyl-sn-glycerol + H2O <=> D-Galactose + Glycerol (R01104, EC 3.2.1.22). Catalysed by alpha-galactosidase: Spith_0361.
- Epimelibiose <=> D-Mannose + D-Galactose. Epimelibiose + H2O <=> D-Mannose + D-Galactose (R01329, EC 3.2.1.22). Catalysed by alpha-galactosidase: Spith_0361.
- Melibiitol <=> D-Sorbitol + D-Galactose. Melibiitol + H2O <=> D-Sorbitol + D-Galactose (R02926, EC 3.2.1.22). Catalysed by alpha-galactosidase: Spith_0361.

Modules complete in this genome:
- Galactose degradation, Leloir pathway, galactose => alpha-D-glucose-1P (M00632)
- UDP-Gal biosynthesis, Gal => UDP-Gal (M00554)
